Pathway: Glutathione metabolism - Heyndrickxia coagulans DSM 1 = ATCC 7050
KEGG pathway bcoa00480
Organism: Heyndrickxia coagulans DSM 1 = ATCC 7050 (Prokaryotes > Bacteria > Bacilli > Heyndrickxia)
The steps and any description are KEGG's general ones. This genome's genes are matched to them by orthology.
Class: Metabolism > Metabolism of other amino acids

Reactions:
* 5-Oxoproline => L-Glutamate. ATP + 5-Oxoproline + 2 H2O <=> ADP + Orthophosphate + L-Glutamate (R00251, EC 3.5.2.9). Catalysed by 5-oxoprolinase (ATP-hydrolysing) subunit A: BF29_1772.
* Glutathione => Glutathione disulfide. Hydrogen peroxide + 2 Glutathione <=> Glutathione disulfide + 2 H2O (R00274, EC 1.11.1.9). Catalysed by glutathione peroxidase: BF29_1700.
* Glutathione => Cys-Gly + L-Glutamate. Glutathione + H2O <=> Cys-Gly + L-Glutamate (R00494, EC 3.4.19.13). Catalysed by gamma-glutamyltranspeptidase / glutathione hydrolase: BF29_3200.
* Cys-Gly => Glycine + L-Cysteine. Cys-Gly + H2O <=> L-Cysteine + Glycine (R00899, EC 3.4.11.1). Catalysed by leucyl aminopeptidase: BF29_1266.
* Glutathione + L-Amino acid => (5-L-Glutamyl)-L-amino acid + Cys-Gly. Glutathione + L-Amino acid <=> Cys-Gly + (5-L-Glutamyl)-L-amino acid (R01262, EC 2.3.2.2). Catalysed by gamma-glutamyltranspeptidase / glutathione hydrolase: BF29_3200.
* R-S-Glutathione => R-S-Cysteinylglycine + L-Glutamate. R-S-Glutathione + H2O <=> R-S-Cysteinylglycine + L-Glutamate (R03916, EC 2.3.2.2). Catalysed by gamma-glutamyltranspeptidase / glutathione hydrolase: BF29_3200.
* R-S-Cysteinylglycine => S-Substituted L-cysteine + Glycine. R-S-Cysteinylglycine + H2O <=> S-Substituted L-cysteine + Glycine (R04951, EC 3.4.11.1). Catalysed by leucyl aminopeptidase: BF29_1266.
* NADP+ => NADPH. Isocitrate + NADP+ <=> 2-Oxoglutarate + CO2 + NADPH + H+ (R00267, EC 1.1.1.42). Catalysed by isocitrate dehydrogenase: icd (BF29_1040).
* NADP+ => NADPH. 6-Phospho-D-gluconate + NADP+ <=> D-Ribulose 5-phosphate + CO2 + NADPH + H+ (R01528, EC 1.1.1.44). Catalysed by 6-phosphogluconate dehydrogenase: gnd (BF29_2679), gnd (BF29_499).
* NADP+ => NADPH. beta-D-Glucose 6-phosphate + NADP+ <=> D-Glucono-1,5-lactone 6-phosphate + NADPH + H+ (R02736, EC 1.1.1.363, 1.1.1.49). Catalysed by glucose-6-phosphate 1-dehydrogenase: zwf (BF29_683).
